One subsystem of Generic genome-scale metabolic model of Homo sapiens (jyryu3161/troppo), a genome-scale metabolic model of Homo sapiens: 10 reactions and 37 genes.

- 19-hydroxytestosterone + 2 H+ + O2 → 19-oxo-testosterone + 2 H2O in the cytosol. HMR_2030 (EC 1.14.14.1), encoded by CYP3A43 or CYP2D6 or CYP3A5 or CYP2C18 or CYP2E1 or CYP2J2 or CYP19A1 or CYP1B1 or CYP2C9 or CYP2C8 or CYP1A1 or CYP1A2 or CYP4B1 or CYP2U1 or CYP3A4 or CYP3A7 or CYP2C19 or CYP2S1 or CYP4F11 or CYP4Z1 or CYP4F12 or CYP4X1 or CYP4F8 or CYP2B6 or CYP2F1 or CYP2A13 or CYP2A7 or CYP2A6 or CYP3A7-CYP3A51P.
- 19-oxo-testosterone + NADPH + O2 → estradiol-17beta + formate + H2O + NADP+ in the cytosol. HMR_2031 (EC 1.14.14.1), encoded by CYP3A43 or CYP2D6 or CYP3A5 or CYP2C18 or CYP2E1 or CYP2J2 or CYP19A1 or CYP1B1 or CYP2C9 or CYP2C8 or CYP1A1 or CYP1A2 or CYP4B1 or CYP2U1 or CYP3A4 or CYP3A7 or CYP2C19 or CYP2S1 or CYP4F11 or CYP4Z1 or CYP4F12 or CYP4X1 or CYP4F8 or CYP2B6 or CYP2F1 or CYP2A13 or CYP2A7 or CYP2A6 or CYP3A7-CYP3A51P.
- estradiol-17beta + H+ + NADPH + O2 → 2-hydroxyestradiol-17beta + H2O + NADP+ in the cytosol. HMR_2042 (EC 1.14.14.1), encoded by CYP3A43 or CYP2D6 or CYP3A5 or CYP2C18 or CYP2E1 or CYP2J2 or CYP19A1 or CYP1B1 or CYP2C9 or CYP2C8 or CYP1A1 or CYP1A2 or CYP4B1 or CYP2U1 or CYP3A4 or CYP3A7 or CYP2C19 or CYP2S1 or CYP4F11 or CYP4Z1 or CYP4F12 or CYP4X1 or CYP4F8 or CYP2B6 or CYP2F1 or CYP2A13 or CYP2A7 or CYP2A6. PMID 9380738.
- 2-hydroxyestradiol-17beta + SAM ⇌ 2-methoxyestradiol-17beta + H+ + SAH in the cytosol. HMR_2045 (EC 2.1.1.6), encoded by COMT or LRRC51 or TOMT. PMID 11559542.
- 4-androstene-3,17-dione + 2 H+ + O2 → 19-hydroxyandrostenedione + H2O in the cytosol. HMR_2032 (EC 1.14.14.1), encoded by CYP3A43 or CYP2D6 or CYP3A5 or CYP2C18 or CYP2E1 or CYP2J2 or CYP19A1 or CYP1B1 or CYP2C9 or CYP2C8 or CYP1A1 or CYP1A2 or CYP4B1 or CYP2U1 or CYP3A4 or CYP3A7 or CYP2C19 or CYP2S1 or CYP4F11 or CYP4Z1 or CYP4F12 or CYP4X1 or CYP4F8 or CYP2B6 or CYP2F1 or CYP2A13 or CYP2A7 or CYP2A6 or CYP3A7-CYP3A51P.
- 19-hydroxyandrostenedione + 2 H+ + O2 → 19-oxoandrostenedione + 2 H2O in the cytosol. HMR_2033 (EC 1.14.14.1), encoded by CYP3A43 or CYP2D6 or CYP3A5 or CYP2C18 or CYP2E1 or CYP2J2 or CYP19A1 or CYP1B1 or CYP2C9 or CYP2C8 or CYP1A1 or CYP1A2 or CYP4B1 or CYP2U1 or CYP3A4 or CYP3A7 or CYP2C19 or CYP2S1 or CYP4F11 or CYP4Z1 or CYP4F12 or CYP4X1 or CYP4F8 or CYP2B6 or CYP2F1 or CYP2A13 or CYP2A7 or CYP2A6 or CYP3A7-CYP3A51P.
- 19-oxoandrostenedione + NADPH + O2 → estrone + formate + H2O + NADP+ in the cytosol. HMR_2034 (EC 1.14.14.1), encoded by CYP3A43 or CYP2D6 or CYP3A5 or CYP2C18 or CYP2E1 or CYP2J2 or CYP19A1 or CYP1B1 or CYP2C9 or CYP2C8 or CYP1A1 or CYP1A2 or CYP4B1 or CYP2U1 or CYP3A4 or CYP3A7 or CYP2C19 or CYP2S1 or CYP4F11 or CYP4Z1 or CYP4F12 or CYP4X1 or CYP4F8 or CYP2B6 or CYP2F1 or CYP2A13 or CYP2A7 or CYP2A6 or CYP3A7-CYP3A51P.
- 2-hydroxyestrone + SAM ⇌ 2-methoxyestrone + H+ + SAH in the cytosol. HMR_2058 (EC 2.1.1.6), encoded by COMT or LRRC51 or TOMT. PMID 11559542, 9380738, 11559542, 9380738, 9380738, 11559542, 11559542, 9380738.
- 17beta-estradiol-3,4-semiquinone + 2 H2O ⇌ 4-hydroxy-17beta-estradiol + H2O2 in the cytosol. Peroxidase (EC 1.11.1.7, 1.11.1.8, 1.11.2.2), encoded by MPO or TPO or PRDX6 or EPX or LPO.
- 17beta-estradiol-3,4-semiquinone + 2 H2O ⇌ 4-hydroxy-17beta-estradiol + H2O2 in the lysosome. Peroxidase (EC 1.11.1.7, 1.11.1.8, 1.11.2.2), encoded by MPO or TPO or PRDX6 or EPX or LPO.

Subsystem: Estrogen metabolism